One subsystem of Path2Models BMID000000141090, a genome-scale metabolic model of Blattabacterium sp. subsp. Blattella germanica (strain Bge): 18 reactions and 8 genes.
The model assigns no subsystems; reactions are grouped by the KEGG pathway of their KEGG reaction, so a group may be only a fragment of its pathway. Arrows are two-way because the pipeline did not curate directions.

1. ATP:L-aspartate 4-phosphotransferase, EC 2.7.2.4
   ATP + L-aspartate(1-) <-> 4-phosphonato-L-aspartic acid(2-) + ADP  (intracellular)
   Genes: BLBBGE_501

2. L-Aspartate-4-semialdehyde:NADP+ oxidoreductase (phosphorylating), EC 1.2.1.11
   H(+) + 4-phosphonato-L-aspartic acid(2-) + NADPH <-> L-aspartate 4-semialdehyde + NADP(+) + phosphate  (intracellular)
   Genes: BLBBGE_299

3. L-Homoserine:NAD+ oxidoreductase, EC 1.1.1.3
   H(+) + NADH(2-) + L-aspartate 4-semialdehyde <-> L-homoserine zwitterion + NAD(+)  (intracellular)
   Genes: BLBBGE_501

4. L-homoserine:NADP+ oxidoreductase, EC 1.1.1.3
   H(+) + L-aspartate 4-semialdehyde + NADPH <-> L-homoserine zwitterion + NADP(+)  (intracellular)
   Genes: BLBBGE_501

5. L-cystathionine L-homocysteine-lyase (deaminating; pyruvate-forming), EC 4.4.1.8
   H2O + L-cystathionine dizwitterion <-> homocysteine zwitterion + NH4(+) + pyruvate  (intracellular)
   Genes: BLBBGE_568

6. 5-Methyltetrahydropteroyltri-L-glutamate:L-homocysteine S-methyltransferase, EC 2.1.1.14
   homocysteine zwitterion + 5-methyltetrahydropteroyltri-L-glutamate(4-) <-> tetrahydropteroyltri-L-glutamate(4-) + L-methionine zwitterion  (intracellular)
   Genes: BLBBGE_114

7. ATP:L-methionine S-adenosyltransferase, EC 2.5.1.6
   H2O + ATP + L-methionine zwitterion <-> diphosphate(3-) + S-adenosyl-L-methionine + phosphate  (intracellular)
   Genes: BLBBGE_345

8. S-Adenosyl-L-methionine:L-homocysteine S-methyltransferase, EC 2.1.1.-, 2.1.1.10
   H(+) + S-adenosyl-L-homocysteine + L-methionine zwitterion <-> homocysteine zwitterion + S-adenosyl-L-methionine  (intracellular)
   Genes: BLBBGE_114

9. 5-Methyltetrahydrofolate:L-homocysteine S-methyltransferase, EC 2.1.1.13, 2.1.1.14
   L-methionine zwitterion + (6S)-5,6,7,8-tetrahydrofolate <-> homocysteine zwitterion + 5-methyltetrahydrofolate(2-)  (intracellular)
   Genes: BLBBGE_114

10. Trimethylaminoacetate:L-homosysteine S-methyltransferase, EC 2.1.1.5
   homocysteine zwitterion + betaine <-> N,N-dimethylglycine zwitterion + L-methionine zwitterion  (intracellular)
   Genes: BLBBGE_114

11. L-Cystine L-Cysteine-lyase (deaminating), EC 4.4.1.1, 4.4.1.8
   H2O + L-cystine zwitterion <-> NH4(+) + pyruvate + 3-disulfanyl-L-alanine zwitterion  (intracellular)
   Genes: BLBBGE_568

12. L-Cysteine hydrogen-sulfide-lyase (deaminating; pyruvate-forming), EC 4.1.99.1, 4.4.1.1, 4.4.1.8
   H2O + L-cysteine zwitterion <-> H(+) + NH4(+) + pyruvate + hydrogen sulfide  (intracellular)
   Genes: BLBBGE_568

13. O3-acetyl-L-serine:hydrogen-sulfide 2-amino-2-carboxyethyltransferase, EC 2.5.1.47, 2.5.1.49, 2.5.1.65, 4.2.99.8
   acetate + L-cysteine zwitterion <-> O-acetyl-L-serine zwitterion + hydrogen sulfide  (intracellular)
   Genes: BLBBGE_277

14. acetyl-CoA:L-serine O-acetyltransferase, EC 2.3.1.30
   CoA + O-acetyl-L-serine zwitterion <-> acetyl-CoA(4-) + L-serine  (intracellular)
   Genes: BLBBGE_276

15. L-cysteate:2-oxoglutarate aminotransferase, EC 2.6.1.1
   2-oxoglutarate + L-cysteate(1-) <-> 3-sulfonatopyruvate(2-) + L-glutamate  (intracellular)
   Genes: BLBBGE_355

16. 3-sulfino-L-alanine:2-oxoglutarate aminotransferase, EC 2.6.1.-, 2.6.1.1
   2-oxoglutarate + 3-sulfino-L-alanine <-> 3-sulfinyl-pyruvate + L-glutamate  (intracellular)
   Genes: BLBBGE_355

17. L-Cysteine:2-oxoglutarate aminotransferase, EC 2.6.1.1, 2.6.1.3
   2-oxoglutarate + L-cysteine zwitterion <-> 3-mercaptopyruvate + L-glutamate  (intracellular)
   Genes: BLBBGE_355

18. L-cysteine:2-oxoglutarate aminotransferase, EC 2.6.1.1
   2-oxoglutarate + L-cysteine zwitterion <-> 3-mercaptopyruvate + glutamate(1-)  (intracellular)
   Genes: BLBBGE_355

Subsystem: Cysteine and methionine metabolism